One subsystem of AGORA2 Salmonella enterica subsp enterica serovar Enteritidis str 2010K 0669, a genome-scale metabolic model of Salmonella enterica subsp enterica serovar Enteritidis str 2010K 0669, version 2.01: 3 reactions and 1 gene.

reaction | equation | compartment | EC | gene rule | PMID
Myo-Inositol 1-Phosphatase | Water + 1D-myo-inositol 1-phosphate(2-) → myo-inositol + hydrogenphosphate | cytosol | 3.1.3.25 | YQY_RS0120915 | -
Myo-Inositol 3-Phosphatase | Water + 1D-myo-inositol 3-phosphate(2-) → myo-inositol + hydrogenphosphate | cytosol | 3.1.3.25 | YQY_RS0120915 | -
Myo-Inositol 4-Phosphatase | Water + 1D-myo-inositol 4-phosphate(2-) → myo-inositol + hydrogenphosphate | cytosol | 3.1.3.25 | YQY_RS0120915 | -

Subsystem: Inositol phosphate metabolism